1408452.3 (emmamglass/ProbioticsAndWomensHealth): Steroid biosynthesis
Organism: Mycobacterium genavense ATCC 51234
12 reactions and 3 genes.
The model file names no subsystems; reactions are grouped by the subsystem or pathway that their identifiers have in BiGG, VMH, KEGG or MetaCyc, so a group may be only a fragment of its pathway.
The model names genes by KEGG entries, such as blag:BLTE_05860. These are probably homologs, not this organism's own genes.

- Isofucosterol + NADPH + H+ <-> Sitosterol + NADP in the cytosol. rxn07319 (EC 1.3.1.72), encoded by blag:BLTE_05860.
- 7-Dehydrodesmosterol + NADPH + H+ <-> Provitamin D3 + NADP in the cytosol. rxn11682 (EC 1.3.1.72), encoded by blag:BLTE_05860.
- Lanosterol + NADPH + H+ <-> 24,25-Dihydrolanosterol + NADP in the cytosol. lanosterol delta24-reductase (EC 1.3.1.72), encoded by blag:BLTE_05860.
- Desmosterol + NADPH + H+ <-> NADP + Cholesterol in the cytosol. RXN66-28 (EC 1.3.1.72), encoded by blag:BLTE_05860.
- Cholesterol ester + H2O <-> Carboxylic acid + H+ + Cholesterol in the cytosol. cholesterol ester acylhydrolase (EC 3.1.1.13), encoded by alt:ambt_04840.
- 24-Methylenecholesterol + NADPH + H+ <-> Campesterol + NADP in the cytosol. R07493 (EC 1.3.1.72), encoded by blag:BLTE_05860.
- Zymostenol + NADP <-> Zymosterol + NADPH + H+ in the cytosol. rxn03007 (EC 1.3.1.72), encoded by blag:BLTE_05860.
- 14-Demethyllanosterol + NADPH + H+ <-> 4,4-Dimethyl-5alpha-cholesta-8-en-3beta-ol + NADP in the cytosol. rxn11681 (EC 1.3.1.72), encoded by blag:BLTE_05860.
- Episterol + NADP <-> 5-Dehydroepisterol + NADPH + H+ in the cytosol. 5alpha-cholest-7-en-3beta-ol, NAD(P)H:oxygen 5-oxidoreductase (EC 1.14.21.6), encoded by hch:HCH_01597.
- Episterol <-> 2 H+ + 5-Dehydroepisterol in the cytosol. R07491 (EC 1.14.21.6, 1.3.3.-), encoded by hch:HCH_01597.
- delta7-Avenasterol <-> 5-Dehydroavenasterol + 2 H+ in the cytosol. rxn07317 (EC 1.14.21.6), encoded by hch:HCH_01597.
- Lathosterol + NADPH + O2 + H+ -> 2 H2O + NADP + Provitamin D3 in the cytosol. Delta7-Sterol-C5(6)-Desaturase (EC 1.14.21.6), encoded by hch:HCH_01597.

Genes: blag:BLTE_05860, hch:HCH_01597, alt:ambt_04840